PlantCoreMetabolism v2.0.0 (corihart/Thesis_code): nitratereductionVI(assimilatory)
Organism: an organism or community that the file does not name
4 reactions.

reaction | equation | compartment | EC | gene rule | PMID
FERREDOXIN--NITRITE-REDUCTASE-RXN:Ferredoxin--nitrite reductase | 6 Reduced_ferredoxins + Nitrite + 8 H+ => NH3 + 6 Oxidized_ferredoxins + 2 H2O | plastid | 1.7.7.1 | - | -
GLUTAMINESYN-RXN:Glutamate--ammonia ligase | 0.35 aATP + L-Glutamate + NH3 + 0.65 ATP => L-Glutamine + 0.3 aPi + 0.55 H+ + 0.7 Pi + 0.5 ADP + 0.5 aADP | cytoplasm | 6.3.1.2 | - | -
GLUTAMINESYN-RXN:Glutamate--ammonia ligase | 0.1 aATP + L-Glutamate + 0.9 ATP + NH3 => 0.9 H+ + 0.2 aADP + 0.8 ADP + L-Glutamine + Pi | mitochondrion | 6.3.1.2 | - | -
GLUTAMINESYN-RXN:Glutamate--ammonia ligase | NH3 + 0.1 aATP + L-Glutamate + 0.9 ATP => L-Glutamine + 0.2 aADP + 0.8 ADP + 0.9 H+ + Pi | plastid | 6.3.1.2 | - | -